Path2Models BMID000000142649: Cysteine and methionine metabolism
Organism: Enterococcus faecalis (strain ATCC 47077 / OG1RF)
21 reactions and 22 genes.
The model assigns no subsystems; reactions are grouped by the KEGG pathway of their KEGG reaction, so a group may be only a fragment of its pathway. Arrows are two-way because the pipeline did not curate directions.

reaction | equation | compartment | EC | gene rule | PMID
ATP:L-aspartate 4-phosphotransferase | ATP + L-aspartate(1-) <=> 4-phosphonato-L-aspartic acid(2-) + ADP | intracellular | 2.7.2.4 | OG1RF_10255 | -
L-Aspartate-4-semialdehyde:NADP+ oxidoreductase (phosphorylating) | H(+) + 4-phosphonato-L-aspartic acid(2-) + NADPH <=> L-aspartate 4-semialdehyde + NADP(+) + phosphate | intracellular | 1.2.1.11 | OG1RF_10955 | -
L-Homoserine:NAD+ oxidoreductase | H(+) + NADH(2-) + L-aspartate 4-semialdehyde <=> L-homoserine zwitterion + NAD(+) | intracellular | 1.1.1.3 | OG1RF_11853 | -
L-homoserine:NADP+ oxidoreductase | H(+) + L-aspartate 4-semialdehyde + NADPH <=> L-homoserine zwitterion + NADP(+) | intracellular | 1.1.1.3 | OG1RF_11853 | -
3-Mercaptolactate:NAD+ oxidoreductase | H(+) + NADH(2-) + 3-mercaptopyruvate <=> NAD(+) + 3-Mercaptolactate | intracellular | 1.1.1.27 | OG1RF_10199 or OG1RF_10373 | -
Methylthioadenosine methylthioribohydrolase | adenine + 5-S-methyl-5-thio-alpha-D-ribofuranose <=> 5'-S-methyl-5'-thioadenosine + H2O | intracellular | 3.2.2.16, 3.2.2.9 | OG1RF_12063 | -
L-cystathionine L-homocysteine-lyase (deaminating; pyruvate-forming) | H2O + L-cystathionine dizwitterion <=> homocysteine zwitterion + NH4(+) + pyruvate | intracellular | 4.4.1.8 | OG1RF_10027 or OG1RF_10233 or OG1RF_12197 | -
5-Methyltetrahydropteroyltri-L-glutamate:L-homocysteine S-methyltransferase | homocysteine zwitterion + 5-methyltetrahydropteroyltri-L-glutamate(4-) <=> tetrahydropteroyltri-L-glutamate(4-) + L-methionine zwitterion | intracellular | 2.1.1.14 | OG1RF_10282 | -
ATP:L-methionine S-adenosyltransferase | H2O + ATP + L-methionine zwitterion <=> diphosphate(3-) + S-adenosyl-L-methionine + phosphate | intracellular | 2.5.1.6 | OG1RF_10517 | -
S-Adenosyl-L-methionine:DNA (cytosine-5-)-methyltransferase | H(+) + a DNA 5-methylcytosine + S-adenosyl-L-homocysteine <=> DNA-Cytosines + S-adenosyl-L-methionine | intracellular | 2.1.1.37 | OG1RF_10790 or OG1RF_11622 | -
S-Adenosyl-L-methionine:L-homocysteine S-methyltransferase | H(+) + S-adenosyl-L-homocysteine + L-methionine zwitterion <=> homocysteine zwitterion + S-adenosyl-L-methionine | intracellular | 2.1.1.-, 2.1.1.10 | OG1RF_10282 | -
S-(5-deoxy-D-ribos-5-yl)-L-homocysteine homocysteine-lyase [(4S)-4,5-dihydroxypentan-2,3-dione-forming] | homocysteine zwitterion + (S)-4,5-dihydroxypentane-2,3-dione <=> S-(5-deoxy-D-ribos-5-yl)-L-homocysteine zwitterion | intracellular | 4.4.1.21 | OG1RF_10954 | -
S-Adenosyl-L-homocysteine homocysteinylribohydrolase | adenine + S-(5-deoxy-D-ribos-5-yl)-L-homocysteine zwitterion <=> S-adenosyl-L-homocysteine + H2O | intracellular | 3.2.2.9 | OG1RF_12063 | -
5-Methyltetrahydrofolate:L-homocysteine S-methyltransferase | L-methionine zwitterion + (6S)-5,6,7,8-tetrahydrofolate <=> homocysteine zwitterion + 5-methyltetrahydrofolate(2-) | intracellular | 2.1.1.13, 2.1.1.14 | OG1RF_10282 | -
Trimethylaminoacetate:L-homosysteine S-methyltransferase | homocysteine zwitterion + betaine <=> N,N-dimethylglycine zwitterion + L-methionine zwitterion | intracellular | 2.1.1.5 | OG1RF_10282 | -
L-Cystine L-Cysteine-lyase (deaminating) | H2O + L-cystine zwitterion <=> NH4(+) + pyruvate + 3-disulfanyl-L-alanine zwitterion | intracellular | 4.4.1.1, 4.4.1.8 | OG1RF_10027 or OG1RF_10233 or OG1RF_12197 | -
L-Cysteine hydrogen-sulfide-lyase (deaminating; pyruvate-forming) | H2O + L-cysteine zwitterion <=> H(+) + NH4(+) + pyruvate + hydrogen sulfide | intracellular | 4.1.99.1, 4.4.1.1, 4.4.1.8 | OG1RF_10027 or OG1RF_10233 or OG1RF_12197 | -
O3-acetyl-L-serine:hydrogen-sulfide 2-amino-2-carboxyethyltransferase | acetate + L-cysteine zwitterion <=> O-acetyl-L-serine zwitterion + hydrogen sulfide | intracellular | 2.5.1.47, 2.5.1.49, 2.5.1.65, 4.2.99.8 | OG1RF_10232 or OG1RF_11303 | -
acetyl-CoA:L-serine O-acetyltransferase | CoA + O-acetyl-L-serine zwitterion <=> acetyl-CoA(4-) + L-serine | intracellular | 2.3.1.30 | OG1RF_10043 | -
L-Serine hydro-lyase | 2-aminoacrylic acid + H2O <=> L-serine | intracellular | 4.3.1.17 | OG1RF_10093 or OG1RF_10094 or OG1RF_12085 or OG1RF_12086 | -
3-Sulfino-L-alanine 4-carboxy-lyase | H(+) + 3-sulfino-L-alanine <=> L-alanine zwitterion + sulfur dioxide | intracellular | 4.1.1.12 | OG1RF_10770 | -